# Metabolic pathways - Bacillus mojavensis (part 8 of 8)
KEGG pathway bmoj01100
Organism: Bacillus mojavensis (Prokaryotes > Bacteria > Bacilli > Bacillus)
Projected from a reference pathway through KEGG orthologs, so not all of it need apply to this organism.

Further reactions:
* Nitroalkane <=> Nitrite. Ethylnitronate + Oxygen + Reduced FMN <=> Acetaldehyde + Nitrite + FMN + H2O (R00025, EC 1.13.12.16). Catalysed by nitronate monooxygenase: HC660_30100.
* Peptide <=> L-Proline. Peptide + H2O <=> L-Proline + Peptide (R00135, EC 3.4.11.5). Catalysed by proline iminopeptidase: yclE (HC660_04080).
* (R)-Malate <=> Pyruvate. (R)-Malate + NAD+ <=> Pyruvate + CO2 + NADH + H+ (R00215, EC 1.1.1.83). Catalysed by tartrate dehydrogenase/decarboxylase / D-malate dehydrogenase: ycsA (HC660_04430).
* 4-Hydroxy-2-oxoglutarate <=> Glyoxylate. 4-Hydroxy-2-oxoglutarate <=> Pyruvate + Glyoxylate (R00470, EC 4.1.3.42). Catalysed by 2-dehydro-3-deoxyphosphogluconate aldolase / (4S)-4-hydroxy-2-oxoglutarate aldolase: kdgA.
* L-Asparagine <=> L-Aspartate. L-Asparagine + H2O <=> L-Aspartate + Ammonia (R00485, EC 3.5.1.1). Catalysed by L-asparaginase: ansZ (HC660_03040), ansA (HC660_22360).
* L-Asparagine <=> L-Aspartate. ATP + L-Aspartate + L-Glutamine + H2O <=> AMP + Diphosphate + L-Asparagine + L-Glutamate (R00578, EC 6.3.5.4). Catalysed by asparagine synthase (glutamine-hydrolysing): asnO (HC660_11350), asnH (HC660_29180).
* ITP <=> IMP. ITP + H2O <=> IMP + Diphosphate (R00720, EC 3.6.1.66). Catalysed by XTP/dITP diphosphohydrolase: rdgB.
* ITP <=> IDP. ATP + IDP <=> ADP + ITP (R00722, EC 2.7.4.6). Catalysed by nucleoside-diphosphate kinase: ndk.
* Ethanol <=> Acetaldehyde. Ethanol + NADP+ <=> Acetaldehyde + NADPH + H+ (R00746, EC 1.1.1.2). Catalysed by alcohol dehydrogenase (NADP+): adhA (HC660_25040).
* Ethanol <=> Acetaldehyde. Ethanol + NAD+ <=> Acetaldehyde + NADH + H+ (R00754, EC 1.1.1.1). Catalysed by S-(hydroxymethyl)glutathione dehydrogenase / alcohol dehydrogenase: adhB.
* Maltose 6'-phosphate <=> D-Glucose 6-phosphate. H2O + Maltose 6'-phosphate <=> D-Glucose + D-Glucose 6-phosphate (R00838, EC 3.2.1.122). Catalysed by maltose-6'-phosphate glucosidase: malA.
* D-Sorbitol <=> D-Fructose. D-Sorbitol + NAD+ <=> D-Fructose + NADH + H+ (R00875, EC 1.1.1.14). Catalysed by L-iditol 2-dehydrogenase: HC660_06530.
* D-Ribose <=> D-Ribose 5-phosphate. ATP + D-Ribose <=> ADP + D-Ribose 5-phosphate (R01051, EC 2.7.1.15). Catalysed by ribokinase: rbsK (HC660_34850).
* ADP-ribose <=> D-Ribose 5-phosphate. ADP-ribose + H2O <=> AMP + D-Ribose 5-phosphate (R01054, EC 3.6.1.13, 3.6.1.-). Catalysed by ADP-ribose diphosphatase: nudF (HC660_22390).
* Butanoylphosphate <=> Butanoyl-CoA. Butanoyl-CoA + Orthophosphate <=> CoA + Butanoylphosphate (R01174, EC 2.3.1.19). Catalysed by phosphate butyryltransferase: ptb (HC660_22890).
* 2-Oxosuccinamate <=> Oxaloacetate. 2-Oxosuccinamate + H2O <=> Oxaloacetate + Ammonia (R00348, EC 3.5.1.3). Catalysed by omega-amidase: mtnU.
* Acyl-[acyl-carrier protein] <=> trans-2,3-Dehydroacyl-[acyl-carrier protein]. Acyl-[acyl-carrier protein] + NADP+ <=> trans-2,3-Dehydroacyl-[acyl-carrier protein] + NADPH + H+ (R01404, EC 1.3.1.10, 1.3.1.104). Catalysed by enoyl-[acyl-carrier protein] reductase I: fabI; enoyl-[acyl-carrier protein] reductase III: fabL.
* 1,4-beta-D-Xylan <=> D-Xylose. D-Xylose + 1,4-beta-D-Xylan <=> 1,4-beta-D-Xylan + H2O (R01433, EC 3.2.1.37). Catalysed by xylan 1,4-beta-xylosidase: xynB (HC660_19380).
* D-Xylose <=> D-Xylulose (R01432, EC 5.3.1.5). Catalysed by xylose isomerase: xylA.
* Cob(I)alamin <=> Cobamide coenzyme. ATP + Cob(I)alamin <=> Triphosphate + Cobamide coenzyme (R01492, EC 2.5.1.17). Catalysed by cob(I)alamin adenosyltransferase: yvqK.
* Deoxycytidine <=> dCMP. dCMP + H2O <=> Deoxycytidine + Orthophosphate (R01664, EC 3.1.3.5). Catalysed by 5'-nucleotidase: yunD; 2',3'-cyclic-nucleotide 2'-phosphodiesterase / 3'-nucleotidase / 5'-nucleotidase: yfkN.
* Deoxycytidine <=> dCMP. ATP + Deoxycytidine <=> ADP + dCMP (R01666, EC 2.7.1.74). Catalysed by deoxyadenosine/deoxycytidine kinase: dck.
* Butanoylphosphate <=> Butanoic acid. ATP + Butanoic acid <=> ADP + Butanoylphosphate (R01688, EC 2.7.2.7). Catalysed by butyrate kinase: buk (HC660_22870).
* Butanoic acid <=> Butanoyl-CoA. Butanoyl-CoA + Acetate <=> Butanoic acid + Acetyl-CoA (R01179, EC 2.8.3.8). Catalysed by acetate CoA/acetoacetate CoA-transferase alpha subunit: yodS; acetate CoA/acetoacetate CoA-transferase beta subunit: yodR.
* (R)-S-Lactoylglutathione <=> (R)-Lactate. (R)-S-Lactoylglutathione + H2O <=> Glutathione + (R)-Lactate (R01736, EC 3.1.2.6). Catalysed by hydroxyacylglutathione hydrolase: yqgX (HC660_23610).
* 2-Keto-D-gluconic acid <=> D-Gluconic acid. D-Gluconic acid + NADP+ <=> 2-Keto-D-gluconic acid + NADPH + H+ (R01739, EC 1.1.1.215). Catalysed by glyoxylate/hydroxypyruvate/2-ketogluconate reductase: yvcT.
* O-Acetyl-L-homoserine <=> L-Homoserine. Acetyl-CoA + L-Homoserine <=> CoA + O-Acetyl-L-homoserine (R01776, EC 2.3.1.31). Catalysed by homoserine O-succinyltransferase/O-acetyltransferase: metAA.
* O-Acetyl-L-homoserine <=> L-Homocysteine. O-Acetyl-L-homoserine + Thiosulfate + Thioredoxin + H+ <=> L-Homocysteine + Sulfite + Thioredoxin disulfide + Acetate (R02026). Catalysed by cystathionine gamma-synthase: metI.
* Imidazole-4-acetaldehyde <=> Imidazole-4-acetate. Imidazole-4-acetaldehyde + NAD+ + H2O <=> Imidazole-4-acetate + NADH + H+ (R04065, EC 1.2.1.3). Catalysed by aldehyde dehydrogenase (NAD+): dhaS, ywdH, aldX.
* N-Methylhistamine <=> Methylimidazole acetaldehyde. N-Methylhistamine + H2O + Oxygen <=> Methylimidazole acetaldehyde + Ammonia + Hydrogen peroxide (R04674, EC 1.4.3.4). Catalysed by monoamine oxidase: yobN.
* D-Mannitol 1-phosphate <=> D-Fructose 6-phosphate. D-Mannitol 1-phosphate + NAD+ <=> D-Fructose 6-phosphate + NADH + H+ (R00758, EC 1.1.1.17). Catalysed by mannitol-1-phosphate 5-dehydrogenase: mtlD (HC660_04420).
* (S)-Lactaldehyde <=> Methylglyoxal. (S)-Lactaldehyde + NADP+ <=> Methylglyoxal + NADPH + H+ (R02260, EC 1.1.1.283). Catalysed by methylglyoxal/glyoxal reductase: ytbE (HC660_27830), pgoN (HC660_32250).
* Nicotinamide-beta-riboside <=> Nicotinamide. Nicotinamide-beta-riboside + Orthophosphate <=> Nicotinamide + alpha-D-Ribose 1-phosphate (R02294, EC 2.4.2.1). Catalysed by purine-nucleoside phosphorylase: pupG; purine-nucleoside phosphorylase: deoD.
* Nicotinamide-beta-riboside <=> Nicotinamide D-ribonucleotide. Nicotinamide D-ribonucleotide + H2O <=> Nicotinamide-beta-riboside + Orthophosphate (R02323, EC 3.1.3.5). Catalysed by 5'-nucleotidase: yunD; 2',3'-cyclic-nucleotide 2'-phosphodiesterase / 3'-nucleotidase / 5'-nucleotidase: yfkN.
* Nicotinamide D-ribonucleotide <=> NAD+. ATP + Nicotinamide D-ribonucleotide <=> Diphosphate + NAD+ (R00137, EC 2.7.7.18). Catalysed by nicotinate-nucleotide adenylyltransferase: nadD.
* Nicotinamide D-ribonucleotide <=> Nicotinate D-ribonucleotide. Nicotinamide D-ribonucleotide + H2O <=> Nicotinate D-ribonucleotide + Ammonia (R02322, EC 3.5.1.42). Catalysed by nicotinamide-nucleotide amidase: cinA (HC660_17560).
* L-Rhamnose <=> L-Rhamnulose (R02437, EC 5.3.1.14). Catalysed by L-rhamnose isomerase: rhaA (HC660_29990).
* L-Rhamnulose <=> L-Rhamnulose 1-phosphate. ATP + L-Rhamnulose <=> ADP + L-Rhamnulose 1-phosphate (R03014, EC 2.7.1.5). Catalysed by rhamnulokinase: rhaB.
* Deoxycytidine <=> Deoxyuridine. Deoxycytidine + H2O <=> Deoxyuridine + Ammonia (R02485, EC 3.5.4.5). Catalysed by cytidine deaminase: cdd.
* Deoxyuridine <=> dUMP. ATP + Deoxyuridine <=> ADP + dUMP (R02099, EC 2.7.1.21). Catalysed by thymidine kinase: tdk.
* Deoxyuridine <=> dUMP. dUMP + H2O <=> Deoxyuridine + Orthophosphate (R02102, EC 3.1.3.5). Catalysed by 5'-nucleotidase: yunD; 2',3'-cyclic-nucleotide 2'-phosphodiesterase / 3'-nucleotidase / 5'-nucleotidase: yfkN.
* Deoxyuridine <=> Uracil. Deoxyuridine + Orthophosphate <=> Uracil + 2-Deoxy-D-ribose 1-phosphate (R02484, EC 2.4.2.2, 2.4.2.1). Catalysed by pyrimidine-nucleoside phosphorylase: pdp; purine-nucleoside phosphorylase: pupG; purine-nucleoside phosphorylase: deoD.
* (R)-S-Lactoylglutathione <=> Methylglyoxal. (R)-S-Lactoylglutathione <=> Glutathione + Methylglyoxal (R02530, EC 4.4.1.5). Catalysed by lactoylglutathione lyase: ysfE (HC660_27470), glxA (HC660_37490), yyaH (HC660_40070).
* Mannitol <=> D-Mannitol 1-phosphate. Protein N(pi)-phospho-L-histidine + Mannitol <=> Protein histidine + D-Mannitol 1-phosphate (R02704, EC 2.7.1.197). Catalysed by mannitol PTS system EIIA component: mtlF (HC660_04410); mannitol PTS system EIICBA or EIICB component: mtlA (HC660_04400).
* beta-D-Fructose 6-phosphate <=> alpha-D-Glucose 6-phosphate. alpha-D-Glucose 6-phosphate <=> beta-D-Fructose 6-phosphate (R02740, EC 5.3.1.9). Catalysed by glucose-6-phosphate isomerase: pgi.
* 2-Deoxy-D-ribose 1-phosphate <=> 2-Deoxy-D-ribose 5-phosphate (R02749, EC 5.4.2.7). Catalysed by phosphopentomutase: deoB.
* 2-Deoxy-D-ribose 5-phosphate <=> D-Glyceraldehyde 3-phosphate. 2-Deoxy-D-ribose 5-phosphate <=> D-Glyceraldehyde 3-phosphate + Acetaldehyde (R01066, EC 4.1.2.4). Catalysed by deoxyribose-phosphate aldolase: deoC (HC660_38620).
* 2-Deoxy-D-ribose 5-phosphate <=> Deoxyribose. 2-Deoxy-D-ribose 5-phosphate + ADP <=> Deoxyribose + ATP (R02750, EC 2.7.1.15). Catalysed by ribokinase: rbsK.
* 3-Oxoacyl-[acyl-carrier protein] <=> (3R)-3-Hydroxyacyl-[acyl-carrier protein]. (3R)-3-Hydroxyacyl-[acyl-carrier protein] + NADP+ <=> 3-Oxoacyl-[acyl-carrier protein] + NADPH + H+ (R02767, EC 1.1.1.100). Catalysed by 3-oxoacyl-[acyl-carrier protein] reductase: yjdA, efpI, yoxD, ytkK, yusS, yvaG.
* (3R)-3-Hydroxyacyl-[acyl-carrier protein] <=> trans-2,3-Dehydroacyl-[acyl-carrier protein]. (3R)-3-Hydroxyacyl-[acyl-carrier protein] <=> trans-2,3-Dehydroacyl-[acyl-carrier protein] + H2O (R10208, EC 4.2.1.59). Catalysed by 3-hydroxyacyl-[acyl-carrier-protein] dehydratase: ycsD, fabZ.
* UDP-N-acetylmuramoyl-L-alanine <=> UDP-N-acetylmuramoyl-L-alanyl-D-glutamate. ATP + UDP-N-acetylmuramoyl-L-alanine + D-Glutamate <=> ADP + Orthophosphate + UDP-N-acetylmuramoyl-L-alanyl-D-glutamate (R02783, EC 6.3.2.9). Catalysed by UDP-N-acetylmuramoylalanine--D-glutamate ligase: murD (HC660_15850).
* UDP-N-acetylmuramoyl-L-alanyl-gamma-D-glutamyl-L-lysine <=> UDPMurNAc(oyl-L-Ala-D-gamma-Glu-L-Lys-D-Ala-D-Ala). ATP + UDP-N-acetylmuramoyl-L-alanyl-gamma-D-glutamyl-L-lysine + D-Alanyl-D-alanine <=> ADP + Orthophosphate + UDPMurNAc(oyl-L-Ala-D-gamma-Glu-L-Lys-D-Ala-D-Ala) (R04573, EC 6.3.2.10). Catalysed by UDP-N-acetylmuramoyl-tripeptide--D-alanyl-D-alanine ligase: murF.
* UDPMurNAc(oyl-L-Ala-D-gamma-Glu-L-Lys-D-Ala-D-Ala) <=> MurAc(oyl-L-Ala-D-gamma-Glu-L-Lys-D-Ala-D-Ala)-diphospho-undecaprenol. UDPMurNAc(oyl-L-Ala-D-gamma-Glu-L-Lys-D-Ala-D-Ala) + di-trans,poly-cis-Undecaprenyl phosphate <=> UMP + MurAc(oyl-L-Ala-D-gamma-Glu-L-Lys-D-Ala-D-Ala)-diphospho-undecaprenol (R05629, EC 2.7.8.13). Catalysed by phospho-N-acetylmuramoyl-pentapeptide-transferase: mraY.
* MurAc(oyl-L-Ala-D-gamma-Glu-L-Lys-D-Ala-D-Ala)-diphospho-undecaprenol <=> Undecaprenyl-diphospho-N-acetylmuramoyl-(N-acetylglucosamine)-L-alanyl-gamma-D-glutamyl-L-lysyl-D-alanyl-D-alanine. MurAc(oyl-L-Ala-D-gamma-Glu-L-Lys-D-Ala-D-Ala)-diphospho-undecaprenol + UDP-N-acetyl-alpha-D-glucosamine <=> Undecaprenyl-diphospho-N-acetylmuramoyl-(N-acetylglucosamine)-L-alanyl-gamma-D-glutamyl-L-lysyl-D-alanyl-D-alanine + UDP (R05662, EC 2.4.1.227). Catalysed by UDP-N-acetylglucosamine--N-acetylmuramyl-(pentapeptide) pyrophosphoryl-undecaprenol N-acetylglucosamine transferase: murG.
* XTP <=> Xanthosine 5'-phosphate. XTP + H2O <=> Xanthosine 5'-phosphate + Diphosphate (R02720, EC 3.6.1.66). Catalysed by XTP/dITP diphosphohydrolase: rdgB.
* 5-Hydroxyindoleacetaldehyde <=> Serotonin. Serotonin + H2O + Oxygen <=> 5-Hydroxyindoleacetaldehyde + Ammonia + Hydrogen peroxide (R02908, EC 1.4.3.4). Catalysed by monoamine oxidase: yobN.
* Pantetheine <=> Pantetheine 4'-phosphate. ATP + Pantetheine <=> ADP + Pantetheine 4'-phosphate (R02971, EC 2.7.1.33). Catalysed by type I pantothenate kinase: coaA; type III pantothenate kinase: coaX.
* 3-Mercaptolactate <=> Mercaptopyruvate. 3-Mercaptolactate + NAD+ <=> Mercaptopyruvate + NADH + H+ (R03104, EC 1.1.1.27). Catalysed by L-lactate dehydrogenase: lctE.
* UDP-N-acetylmuramoyl-L-alanine <=> UDP-N-acetylmuramate. ATP + UDP-N-acetylmuramate + L-Alanine <=> ADP + Orthophosphate + UDP-N-acetylmuramoyl-L-alanine (R03193, EC 6.3.2.8). Catalysed by UDP-N-acetylmuramate--alanine ligase: murC (HC660_28460).
* O-Acetyl-L-homoserine <=> L-Cystathionine. O-Acetyl-L-homoserine + L-Cysteine <=> L-Cystathionine + Acetate (R03217, EC 2.5.1.48). Catalysed by cystathionine gamma-synthase: metI.
* 4-Trimethylammoniobutanal <=> 4-Trimethylammoniobutanoate. 4-Trimethylammoniobutanal + NAD+ + H2O <=> 4-Trimethylammoniobutanoate + NADH + H+ (R03283, EC 1.2.1.3). Catalysed by aldehyde dehydrogenase (NAD+): dhaS, ywdH, aldX.
* 2',3'-Cyclic AMP <=> 3'-AMP. 2',3'-Cyclic AMP + H2O <=> 3'-AMP (R03537, EC 3.1.4.16). Catalysed by 2',3'-cyclic-nucleotide 2'-phosphodiesterase / 3'-nucleotidase / 5'-nucleotidase: yfkN; 2',3'-cyclic-nucleotide 2'-phosphodiesterase: pdeB (HC660_17600).
* 3'-AMP <=> Adenosine. 3'-AMP + H2O <=> Adenosine + Orthophosphate (R01562, EC 3.1.3.6). Catalysed by 2',3'-cyclic-nucleotide 2'-phosphodiesterase / 3'-nucleotidase / 5'-nucleotidase: yfkN.
* 2',3'-Cyclic UMP <=> 3'-UMP. 2',3'-Cyclic UMP + H2O <=> 3'-UMP (R03538, EC 3.1.4.16). Catalysed by 2',3'-cyclic-nucleotide 2'-phosphodiesterase / 3'-nucleotidase / 5'-nucleotidase: yfkN; 2',3'-cyclic-nucleotide 2'-phosphodiesterase: pdeB.
* 3'-UMP <=> Uridine. 3'-UMP + H2O <=> Uridine + Orthophosphate (R01877, EC 3.1.3.6). Catalysed by 2',3'-cyclic-nucleotide 2'-phosphodiesterase / 3'-nucleotidase / 5'-nucleotidase: yfkN.
* Carbamate <=> Carbamoyl phosphate. ATP + Carbamate <=> ADP + Carbamoyl phosphate (R01395, EC 6.3.5.5). Catalysed by carbamoyl-phosphate synthase large subunit: carB, pyrAB; carbamoyl-phosphate synthase small subunit: carA, pyrAA.
* D-Allose 6-phosphate <=> D-Allulose 6-phosphate (R09030, EC 5.3.1.6). Catalysed by ribose 5-phosphate isomerase B: rpiB.
* D-Allulose 6-phosphate <=> D-Fructose 6-phosphate (R09031, EC 5.1.3.-). Catalysed by D-allulose-6-phosphate 3-epimerase: rpe (HC660_35050).
* L-Selenocysteine <=> L-Alanine + Hydrogen selenide. L-Selenocysteine + Reduced acceptor <=> Hydrogen selenide + L-Alanine + Acceptor (R03599, EC 4.4.1.16). Catalysed by cysteine desulfurase / selenocysteine lyase: sufS (HC660_31500).
* Aminoacetone <=> Methylglyoxal. Aminoacetone + H2O + Oxygen <=> Methylglyoxal + Ammonia + Hydrogen peroxide (R02529, EC 1.4.3.4). Catalysed by monoamine oxidase: yobN.
* Phylloquinone <=> Phylloquinol. Phylloquinone + NADH + H+ <=> Phylloquinol + NAD+ (R03816, EC 1.6.5.2). Catalysed by NAD(P)H dehydrogenase (quinone): yhcB.
* Glutaminyl-tRNA <=> L-Glutamyl-tRNA(Gln). Glutaminyl-tRNA + L-Glutamate + Orthophosphate + ADP <=> L-Glutamyl-tRNA(Gln) + L-Glutamine + ATP + H2O (R03905, EC 6.3.5.7). Catalysed by aspartyl-tRNA(Asn)/glutamyl-tRNA(Gln) amidotransferase subunit A: gatA (HC660_07070); aspartyl-tRNA(Asn)/glutamyl-tRNA(Gln) amidotransferase subunit B: gatB (HC660_07080); aspartyl-tRNA(Asn)/glutamyl-tRNA(Gln) amidotransferase subunit C: gatC (HC660_07060).
* L-Glutamyl-tRNA(Gln) <=> L-Glutamate. ATP + L-Glutamate + tRNA(Gln) <=> AMP + Diphosphate + L-Glutamyl-tRNA(Gln) (R03651, EC 6.1.1.24). Catalysed by nondiscriminating glutamyl-tRNA synthetase: gltX.
* 2',3'-Cyclic CMP <=> 3'-CMP. 2',3'-Cyclic CMP + H2O <=> 3'-CMP (R03929, EC 3.1.4.16). Catalysed by 2',3'-cyclic-nucleotide 2'-phosphodiesterase / 3'-nucleotidase / 5'-nucleotidase: yfkN; 2',3'-cyclic-nucleotide 2'-phosphodiesterase: pdeB.
* 3'-CMP <=> Cytidine. 3'-CMP + H2O <=> Cytidine + Orthophosphate (R02370, EC 3.1.3.6). Catalysed by 2',3'-cyclic-nucleotide 2'-phosphodiesterase / 3'-nucleotidase / 5'-nucleotidase: yfkN.
* alpha-D-Galactosyl-(1->4)-beta-D-galactosyl-(1->4)-beta-D-glucosyl-(1<->1)-ceramide <=> Lactosylceramide. alpha-D-Galactosyl-(1->4)-beta-D-galactosyl-(1->4)-beta-D-glucosyl-(1<->1)-ceramide + H2O <=> D-Galactose + Lactosylceramide (R03618, EC 3.2.1.22). Catalysed by alpha-galactosidase: melA.
* 2-Methylbut-2-enoyl-CoA <=> (S)-2-Methylbutanoyl-CoA. (S)-2-Methylbutanoyl-CoA + Acceptor <=> 2-Methylbut-2-enoyl-CoA + Reduced acceptor (R03172, EC 1.3.8.1). Catalysed by butyryl-CoA dehydrogenase: acdA.
* 5-Hydroxyindoleacetaldehyde <=> 5-Hydroxyindoleacetate. 5-Hydroxyindoleacetaldehyde + NAD+ + H2O <=> 5-Hydroxyindoleacetate + H+ + NADH (R04903, EC 1.2.1.3). Catalysed by aldehyde dehydrogenase (NAD+): dhaS, ywdH, aldX.
* 5-Hydroxykynurenamine <=> 4,6-Dihydroxyquinoline. 5-Hydroxykynurenamine + H2O + Oxygen <=> 4,6-Dihydroxyquinoline + Ammonia + Hydrogen peroxide + H2O (R04908, EC 1.4.3.4). Catalysed by monoamine oxidase: yobN.
* L-Selenocysteine <=> L-Selenocystathionine. O-Phosphorylhomoserine + L-Selenocysteine <=> L-Selenocystathionine + Orthophosphate (R04944, EC 2.5.1.48). Catalysed by cystathionine gamma-synthase: metI.
* L-Selenocystathionine <=> Selenohomocysteine. L-Selenocystathionine + H2O <=> Selenohomocysteine + Ammonia + Pyruvate (R04941, EC 4.4.1.13). Catalysed by cysteine-S-conjugate beta-lyase: metC; cysteine-S-conjugate beta-lyase: patB.
* Selenohomocysteine <=> L-Selenomethionine. Selenohomocysteine + 5-Methyltetrahydropteroyltri-L-glutamate <=> L-Selenomethionine + Tetrahydropteroyltri-L-glutamate (R09365, EC 2.1.1.13, 2.1.1.14). Catalysed by 5-methyltetrahydropteroyltriglutamate--homocysteine methyltransferase: metE, yxjH, yxjG; methionine synthase / methylenetetrahydrofolate reductase (NADH): samT.
* L-Selenomethionine <=> Selenomethionyl-tRNA(Met). ATP + L-Selenomethionine + tRNA(Met) <=> AMP + Diphosphate + Selenomethionyl-tRNA(Met) (R04773, EC 6.1.1.10). Catalysed by methionyl-tRNA synthetase: metS (HC660_00490).
* L-Selenocysteine <=> L-Selenocystathionine. O-Succinyl-L-homoserine + L-Selenocysteine <=> L-Selenocystathionine + Succinate (R04946, EC 2.5.1.48). Catalysed by cystathionine gamma-synthase: metI.
* 2',3'-Cyclic GMP <=> Guanosine 3'-phosphate. 2',3'-Cyclic GMP + H2O <=> Guanosine 3'-phosphate (R05135, EC 3.1.4.16). Catalysed by 2',3'-cyclic-nucleotide 2'-phosphodiesterase / 3'-nucleotidase / 5'-nucleotidase: yfkN; 2',3'-cyclic-nucleotide 2'-phosphodiesterase: pdeB.
* Guanosine 3'-phosphate <=> Guanosine. Guanosine 3'-phosphate + H2O <=> Guanosine + Orthophosphate (R02148, EC 3.1.3.6). Catalysed by 2',3'-cyclic-nucleotide 2'-phosphodiesterase / 3'-nucleotidase / 5'-nucleotidase: yfkN.
* trans-3-Chloroacrylic acid <=> trans-3-Chloroallyl aldehyde. trans-3-Chloroallyl aldehyde + H2O <=> trans-3-Chloroacrylic acid + 2 H+ (R05237, EC 1.2.1.3). Catalysed by aldehyde dehydrogenase (NAD+): dhaS, ywdH, aldX.
* trans-3-Chloroallyl aldehyde <=> trans-3-Chloro-2-propene-1-ol. trans-3-Chloro-2-propene-1-ol + NAD+ <=> trans-3-Chloroallyl aldehyde + NADH + H+ (R05233, EC 1.1.1.1). Catalysed by S-(hydroxymethyl)glutathione dehydrogenase / alcohol dehydrogenase: adhB.
* cis-3-Chloroacrylic acid <=> cis-3-Chloroallyl aldehyde. cis-3-Chloroallyl aldehyde + H2O <=> cis-3-Chloroacrylic acid + 2 H+ (R05238, EC 1.2.1.3). Catalysed by aldehyde dehydrogenase (NAD+): dhaS, ywdH, aldX.
* cis-3-Chloroallyl aldehyde <=> cis-3-Chloro-2-propene-1-ol. cis-3-Chloro-2-propene-1-ol + NAD+ <=> cis-3-Chloroallyl aldehyde + NADH + H+ (R05234, EC 1.1.1.1). Catalysed by S-(hydroxymethyl)glutathione dehydrogenase / alcohol dehydrogenase: adhB.
* Chloroacetic acid <=> Chloroacetaldehyde. Chloroacetaldehyde + NAD+ + H2O <=> Chloroacetic acid + NADH + H+ (R05286, EC 1.2.1.3). Catalysed by aldehyde dehydrogenase (NAD+): dhaS, ywdH, aldX.
* Chloroacetic acid <=> Glycolate. Chloroacetic acid + H2O <=> Glycolate + Hydrochloric acid (R05287, EC 3.8.1.2). Catalysed by 2-haloacid dehalogenase: pynN (HC660_07800).
* 4-Chlorocatechol <=> 5-Chloro-2-hydroxymuconic semialdehyde. 4-Chlorocatechol + Oxygen <=> 5-Chloro-2-hydroxymuconic semialdehyde (R05406, EC 1.13.11.2). Catalysed by catechol 2,3-dioxygenase: catE.
* D-Galactarate <=> 5-Dehydro-4-deoxy-D-glucarate. D-Galactarate <=> 5-Dehydro-4-deoxy-D-glucarate + H2O (R05608, EC 4.2.1.42). Catalysed by galactarate dehydratase: garD (HC660_02860).
* (R,R)-Tartaric acid <=> 2-Hydroxy-3-oxosuccinate. (R,R)-Tartaric acid + NAD+ <=> 2-Hydroxy-3-oxosuccinate + NADH + H+ (R06180, EC 1.1.1.93). Catalysed by tartrate dehydrogenase/decarboxylase / D-malate dehydrogenase: ycsA.
* (R)-Lipoate <=> Lipoyl-AMP. ATP + (R)-Lipoate <=> Diphosphate + Lipoyl-AMP (R07770, EC 6.3.1.20). Catalysed by lipoate---protein ligase: lplJ.
* 1D-chiro-Inositol <=> 1-Keto-D-chiro-inositol. 1D-chiro-Inositol + NAD+ <=> 1-Keto-D-chiro-inositol + NADH + H+ (R09951, EC 1.1.1.369). Catalysed by myo-inositol 2-dehydrogenase / D-chiro-inositol 1-dehydrogenase: yrbE, iolG.
* 1-Keto-D-chiro-inositol <=> 2,4,6/3,5-Pentahydroxycyclohexanone (R09952, EC 5.3.99.11). Catalysed by 2-keto-myo-inositol isomerase: iolI (HC660_38870).
* scyllo-Inositol <=> 2,4,6/3,5-Pentahydroxycyclohexanone. scyllo-Inositol + NAD+ <=> 2,4,6/3,5-Pentahydroxycyclohexanone + NADH + H+ (R09953, EC 1.1.1.370). Catalysed by scyllo-inositol 2-dehydrogenase (NAD+): iolX (HC660_11400).
* scyllo-Inositol <=> 2,4,6/3,5-Pentahydroxycyclohexanone. scyllo-Inositol + NADP+ <=> 2,4,6/3,5-Pentahydroxycyclohexanone + NADPH + H+ (R09954, EC 1.1.1.371, 1.1.1.-). Catalysed by scyllo-inositol 2-dehydrogenase (NADP+): iolW (HC660_32380); scyllo-inositol 2-dehydrogenase (NADP+): iolU (HC660_29980).
* (S)-2-Aminobutanoate <=> 2-Oxobutanoate. (S)-2-Aminobutanoate + 2-Oxoglutarate <=> 2-Oxobutanoate + L-Glutamate (R10991, EC 2.6.1.42). Catalysed by branched-chain amino acid aminotransferase: ilvE, ilvK.
* (R)-Lipoate <=> Enzyme N6-(lipoyl)lysine. ATP + (R)-Lipoate + [Lipoyl-carrier protein]-L-lysine <=> Protein N6-(lipoyl)lysine + AMP + Diphosphate (R11143, EC 6.3.1.20). Catalysed by lipoate---protein ligase: lplJ.
* Isomaltose <=> D-Glucose. Isomaltose + H2O <=> alpha-D-Glucose + D-Glucose (R01718, EC 3.2.1.10). Catalysed by oligo-1,6-glucosidase: ycdG.
* Oxamate <=> Oxalate. Oxamate + H2O <=> Oxalate + Ammonia (R11617, EC 3.5.1.126). Catalysed by oxamate amidohydrolase: hpxW.
* Acyl-[acyl-carrier protein] <=> Acyl phosphate. Acyl-[acyl-carrier protein] + Orthophosphate <=> Acyl phosphate + Acyl-carrier protein (R12240, EC 2.3.1.274). Catalysed by phosphate acyltransferase: plsX (HC660_16530).
* (R)-Lipoate <=> Lipoylprotein. ATP + (R)-Lipoate + Glycine cleavage system H <=> Lipoylprotein + AMP + Diphosphate (R12433, EC 6.3.1.20). Catalysed by lipoate---protein ligase: lplJ.
* Dihydrolipoate <=> Dihydrolipoyl-AMP. ATP + Dihydrolipoate <=> Dihydrolipoyl-AMP + Diphosphate (R12434). Catalysed by lipoate---protein ligase: lplJ.
* Acyl-[acyl-carrier protein] + Malonyl-[acyl-carrier protein] <=> 3-Oxoacyl-[acyl-carrier protein] + CO2 + Acyl-carrier protein (R02768, EC 2.3.1.179). Catalysed by 3-oxoacyl-[acyl-carrier-protein] synthase II: pksR.

Other genes on the map:
* atpB (HC660_35940): ATP synthase F0 sector subunit a [K02108]
* atpF (HC660_35920): ATP synthase F0 sector subunit b [K02109]
* atpE (HC660_35930): ATP synthase F0 sector subunit c [K02110]
* atpA (HC660_35900): ATP synthase alpha chain [K02111; EC 7.1.2.2, 7.2.2.1]
* atpD (HC660_35880): ATP synthase beta chain [K02112; EC 7.1.2.2, 7.2.2.1]
* atpH (HC660_35910): ATP synthase delta chain [K02113]
* atpC (HC660_35870): ATP synthase epsilon chain [K02114]
* atpG (HC660_35890): ATP synthase gamma chain [K02115]
* ctaD (HC660_15550): Cytochrome c oxidase polypeptide I [K02274; EC 7.1.1.9]
* ctaC (HC660_15540): Cytochrome c oxidase polypeptide II [K02275; EC 7.1.1.9]
* ctaE (HC660_15560): Cytochrome c oxidase polypeptide III [K02276; EC 7.1.1.9]
* ctaF (HC660_15570): Cytochrome c oxidase, subunit IV [K02277; EC 7.1.1.9]
* gamA (HC660_02710): Glucosamine-6-phosphate deaminase [K02564; EC 3.5.99.6]
* nagBA (HC660_33870): Glucosamine-6-phosphate deaminase [K02564; EC 3.5.99.6]
* ndh (HC660_12910): NADH dehydrogenase [K03885; EC 1.6.5.9]
* yumB (HC660_30940): Putative NAD-disulfide oxidoreductase [K03885; EC 1.6.5.9]
* yutJ (HC660_31020): NADH dehydrogenase [K03885; EC 1.6.5.9]
* qcrA (HC660_21360): Menaquinone-cytochrome C reductase iron-sulfur subunit A [K03886; EC 7.1.1.8]
* qcrB (HC660_21350): Menaquinone-cytochrome c reductase, cytochrome subunit B [K03887; EC 7.1.1.8]
* qcrC (HC660_21340): Menaquinone-cytochrome C oxidoreductase, cytochrome subunit C [K03888; EC 7.1.1.8]
* ponA (HC660_21120): Multimodular transpeptidase-transglycosylase penicillin-binding protein 1A/1B [K05366; EC 2.4.99.28, 3.4.16.4]
* dacA (HC660_00150): D-alanyl-D-alanine carboxypeptidase DacA [K07258; EC 3.4.16.4]
* dacB (HC660_21990): Spore cortex D-alanyl-D-alanine carboxypeptidase DacB [K07258; EC 3.4.16.4]
* dacF (HC660_22250): D-alanyl-D-alanine carboxypeptidase DacF [K07258; EC 3.4.16.4]
* dacC (HC660_18920): D-alanyl-D-alanine carboxypeptidase DacC [K07259; EC 3.4.16.4, 3.4.21.-]
* ldcB (HC660_20270): D-alanyl-D-alanine carboxypeptidase lipoprotein (D-ala releasing from tetrapeptide hydrolysis) [K07260; EC 3.4.17.14]
* spoVD (HC660_15820): Stage V sporulation protein D, sporulation-specific penicillin-binding protein [K08384]
* pbpB (HC660_15810): Penicillin-binding protein 2B [K08724]
* pbpF (HC660_10680): Penicillin-binding protein 2C (1F class) required for spore germination [K12555; EC 2.4.99.28, 3.4.16.4]
* pbpD (HC660_30360): Penicillin-binding protein 4 [K18770; EC 2.4.99.28, 3.4.16.4]
* pbpG (HC660_36570): Sporulation specific penicillin-binding protein 2D [K21464; EC 2.4.99.28, 3.4.16.4]
* pbpA (HC660_23820): Penicillin-binding protein 2A [K21465]
* pbpH (HC660_14640): Penicillin-binding enzyme for formation of rod-shaped peptidoglycan cell wall [K21466]
* amiE (HC660_02080): Beta-lactamase class C, amidase hydrolyzing N-acetylmuramyl-L-Ala bond of MurNAc [K21469; EC 3.4.16.4]

Modules complete in this genome:
* Valine/isoleucine biosynthesis, pyruvate => valine / 2-oxobutanoate => isoleucine (M00019)
* Serine biosynthesis, glycerate-3P => serine (M00020)
* Cysteine biosynthesis, serine => cysteine (M00021)
* Shikimate pathway, phosphoenolpyruvate + erythrose-4P => chorismate (M00022)
* Riboflavin biosynthesis, plants and bacteria, GTP => riboflavin/FMN/FAD (M00125)
* Tetrahydrofolate biosynthesis, GTP => THF (M00126)
* C10-C20 isoprenoid biosynthesis, bacteria (M00364)
* Histidine biosynthesis, PRPP => histidine (M00026)
* Ornithine biosynthesis, glutamate => ornithine (M00028)
* De novo purine biosynthesis, PRPP + glutamine => IMP (M00048)
* Adenine ribonucleotide biosynthesis, IMP => ADP,ATP (M00049)
* Guanine ribonucleotide biosynthesis, IMP => GDP,GTP (M00050)
* Pyrimidine ribonucleotide biosynthesis, UMP => UDP/UTP,CDP/CTP (M00052)
* Deoxyribonucleotide biosynthesis, ADP/GDP/CDP/UDP => dATP/dGTP/dCTP/dUTP (M00053)
* Methionine salvage pathway (M00034)
* beta-Oxidation, acyl-CoA synthesis (M00086)
* Polyamine biosynthesis, arginine => agmatine => putrescine => spermidine (M00133)
* GABA biosynthesis, eukaryotes, putrescine => GABA (M00135)
* Formaldehyde assimilation, ribulose monophosphate pathway (M00345)
* Histidine degradation, histidine => N-formiminoglutamate => glutamate (M00045)
* Citrate cycle, first carbon oxidation, oxaloacetate => 2-oxoglutarate (M00010)
* Citrate cycle, second carbon oxidation, 2-oxoglutarate => oxaloacetate (M00011)
* Glycolysis, core module involving three-carbon compounds (M00002)
* Gluconeogenesis, oxaloacetate => fructose-6P (M00003)
* Pentose phosphate pathway (Pentose phosphate cycle) (M00004)
* PRPP biosynthesis, ribose-5P => PRPP (M00005)
* Pentose phosphate pathway, oxidative phase, glucose-6P => ribulose-5P (M00006)
* Glycolysis (Embden-Meyerhof pathway), glucose => pyruvate (M00001)
* NAD biosynthesis, aspartate => quinolinate => NAD (M00115)
* Menaquinone biosynthesis, chorismate (+ polyprenyl-PP) => menaquinol (M00116)
* Pantothenate biosynthesis, valine/L-aspartate => pantothenate (M00119)
* Lysine biosynthesis, acetyl-DAP pathway, aspartate => lysine (M00525)
* Pentose phosphate pathway, non-oxidative phase, fructose-6P => ribose-5P (M00007)
* Citrate cycle (TCA cycle, Krebs cycle) (M00009)
* Proline biosynthesis, glutamate => proline (M00015)
* Methionine biosynthesis, aspartate => homoserine => methionine (M00017)
* Threonine biosynthesis, aspartate => homoserine => threonine (M00018)
* Coenzyme A biosynthesis, pantothenate => CoA (M00120)
* Biotin biosynthesis, pimeloyl-ACP/CoA => biotin (M00123)
* Assimilatory sulfate reduction, sulfate => H2S (M00176)
* Cytochrome bc1 complex respiratory unit (M00151)
* Cytochrome c oxidase, prokaryotes (M00155)
* UDP-Glc biosynthesis, Glc => UDP-Glc (M00549)
* Betaine biosynthesis, choline => betaine (M00555)
* Glycine cleavage system (M00621)
* Galactose degradation, Leloir pathway, galactose => alpha-D-glucose-1P (M00632)
* Cytochrome aa3-600 menaquinol oxidase (M00416)
* Assimilatory nitrate reduction, nitrate => ammonia (M00531)
* UDP-Gal biosynthesis, Gal => UDP-Gal (M00554)
* Dissimilatory nitrate reduction, nitrate => ammonia (M00530)
* Isoleucine biosynthesis, threonine => 2-oxobutanoate => isoleucine (M00570)
* Galacturonate degradation, bacteria, galacturonate => pyruvate + glyceraldehyde-3P (M00631)
* F-type ATPase, prokaryotes and chloroplasts (M00157)
* Biotin biosynthesis, BioI pathway, long-chain-acyl-ACP => pimeloyl-ACP => biotin (M00573)
* Biotin biosynthesis, BioW pathway, pimelate => pimeloyl-CoA => biotin (M00577)
* Phosphate acetyltransferase-acetate kinase pathway, acetyl-CoA => acetate (M00579)
* Leucine biosynthesis, 2-oxoisovalerate => 2-oxoisocaproate (M00432)
* Fatty acid biosynthesis, initiation (M00082)
* Fatty acid biosynthesis, elongation (M00083)
* Pyruvate oxidation, pyruvate => acetyl-CoA (M00307)
* Cysteine biosynthesis, methionine => cysteine (M00609)
* Phosphatidylethanolamine (PE) biosynthesis, PA => PS => PE (M00093)
* Arginine biosynthesis, ornithine => arginine (M00844)
* Siroheme biosynthesis, glutamyl-tRNA => siroheme (M00846)
* dTDP-L-Rha biosynthesis, Glc-1P => dTDP-L-Rha (M00793)
* Kanosamine biosynthesis, glucose-6P => kanosamine (M00877)
* Bacilysin biosynthesis, prephenate => bacilysin (M00787)
* Glycogen biosynthesis, glucose-1P => glycogen/starch (M00854)
* Lipoic acid biosynthesis, animals and bacteria, octanoyl-ACP => dihydrolipoyl-H => dihydrolipoyl-E2 (M00883)
* Molybdenum cofactor biosynthesis, GTP => molybdenum cofactor (M00880)
* Pyrimidine deoxyribonucleotide biosynthesis, UDP => dTTP (M00938)
* Proline degradation, proline => glutamate (M00970)
* Proline metabolism (M00972)
* Guanine ribonucleotide degradation, GMP => Urate (M00959)
* Heme biosynthesis, bacteria, glutamyl-tRNA => coproporphyrin III => heme (M00926)
* UDP-GlcNAc biosynthesis, prokaryotes, Fru-6P => UDP-GlcNAc (M00909)
* Adenine ribonucleotide degradation, AMP => Urate (M00958)
* Pyridoxal phosphate biosynthesis, R5P + glyceraldehyde-3P + glutamine => pyridoxal-P (M00916)
* Thiamine salvage pathway, HMP/HET => TMP (M00899)
* Thiamine biosynthesis, prokaryotes, AIR (+ DXP/glycine) => TMP/TPP (M00895)
* UDP-MurNAc biosynthesis, Fru-6P => UDP-MurNAc (M00995)
* PreQ1 biosynthesis, GTP => 7-Aminomethyl-7-deazaguanine (M00988)
* Methylcitrate cycle (M00982)
